# De Novo Triacylglycerol Biosynthesis TG(20:4(8Z,11Z,14Z,17Z)/18:1(9Z)/22:6(4Z,7Z,10Z,13Z,16Z,19Z)) (SMP0025946, PW026821)

Organism: Homo sapiens
Category: Metabolic

## Reactions and transport
1. NADH + Dihydroxyacetone phosphate + Hydrogen Ion => NAD + Glycerol 3-phosphate; catalysed by Glycerol-3-phosphate dehydrogenase [NAD(+)], cytoplasmic (GPD1)
2. Eicosatetraenoyl-CoA + Glycerol 3-phosphate => Coenzyme A + LPA(20:4(8Z,11Z,14Z,17Z)/0:0); catalysed by Glycerol-3-phosphate acyltransferase 1, mitochondrial (GPAM)
3. Oleoyl-CoA + LPA(20:4(8Z,11Z,14Z,17Z)/0:0) => Coenzyme A + PA(20:4(8Z,11Z,14Z,17Z)/18:1(9Z)); catalysed by 1-acyl-sn-glycerol-3-phosphate acyltransferase alpha (AGPAT1)
4. Water + PA(20:4(8Z,11Z,14Z,17Z)/18:1(9Z)) => DG(20:4(8Z,11Z,14Z,17Z)/18:1(9Z)/0:0) + Phosphate; catalysed by Phosphatidate phosphatase LPIN1 (LPIN1)
5. DG(20:4(8Z,11Z,14Z,17Z)/18:1(9Z)/0:0) + Docosahexaenoyl-CoA => Coenzyme A + TG(20:4(8Z,11Z,14Z,17Z)/18:1(9Z)/22:6(4Z,7Z,10Z,13Z,16Z,19Z)); catalysed by Diacylglycerol O-acyltransferase 1 (DGAT1)

## Linked pathways
Glycolysis via Dihydroxyacetone phosphate

## Proteins
Glycerol-3-phosphate acyltransferase 1, mitochondrial (GPAM, Q9HCL2); Glycerol-3-phosphate dehydrogenase [NAD(+)], cytoplasmic (GPD1, P21695); 1-acyl-sn-glycerol-3-phosphate acyltransferase alpha (AGPAT1, Q99943); Diacylglycerol O-acyltransferase 1 (DGAT1, O75907); Phosphatidate phosphatase LPIN1 (LPIN1, Q14693)

## Metabolites
Coenzyme A; DG(20:4(8Z,11Z,14Z,17Z)/18:1(9Z)/0:0); Dihydroxyacetone phosphate; Docosahexaenoyl-CoA; Eicosatetraenoyl-CoA; Glycerol 3-phosphate; Hydrogen Ion; LPA(20:4(8Z,11Z,14Z,17Z)/0:0); NAD; NADH; Oleoyl-CoA; PA(20:4(8Z,11Z,14Z,17Z)/18:1(9Z)); Phosphate; TG(20:4(8Z,11Z,14Z,17Z)/18:1(9Z)/22:6(4Z,7Z,10Z,13Z,16Z,19Z)); Water

## Summary
A triglyceride (TG, triacylglycerol, TAG, or triacylglyceride) is an ester derived from glycerol and three fatty acids. Triglycerides are the main constituents of body fat in humans and other animals, as well as vegetable fat. They are also present in the blood to enable the bidirectional transference of adipose fat and blood glucose from the liver, and are a major component of human skin oils. (Wikipedia) De novo biosynthesis of triglycerides is also known as the phosphatidic acid pathway, and it is mainly associated with the liver and adipose tissue. All membrane-localized enzymes are coloured dark green in the image. First, dihydroxyacetone phosphate (or glycerone phosphate) from glycolysis is used by the cytosolic enzyme glycerol-3-phosphate dehydrogenase [NAD(+)] to synthesize sn-glycerol 3-phosphate. Second, the mitochondrial outer membrane enzyme glycerol-3-phosphate acyltransferase esterifies an acyl-group to the sn-1 position of sn-glycerol 3-phosphate to form 1-acyl-sn-glycerol 3-phosphate (lysophosphatidic acid or LPA). The next three steps are localized to the endoplasmic reticulum membrane. The enzyme 1-acyl-sn-glycerol-3-phosphate acyltransferase converts LPA into phosphatidic acid (1,2-diacyl-sn-glycerol 3-phosphate) by esterifying an acyl-group to the sn-2 position of the glycerol backbone. Next, magnesium-dependent phosphatidate phosphatase catalyzes the conversion of phosphatidic acid into diacylglycerol. Last, the enzyme diacylglycerol O-acyltransferase synthesizes triacylglycerol from diacylglycerol and a fatty acyl-CoA.

## References
PMID 18238778, PMID 21873652, PMID 16214399, PMID 8944226, PMID 24549054, PMID 7772607, PMID 14702039, PMID 17974005